# Benzoate degradation - Alteromonas sp. B31-7
KEGG pathway altb00362
Organism: Alteromonas sp. B31-7 (Prokaryotes > Bacteria > other Gammaproteobacteria > Alteromonas)
The steps and any description are KEGG's general ones. This genome's genes are matched to them by orthology.
Only part of this genome's gene assignments is listed here.
Class: Metabolism > Xenobiotics biodegradation and metabolism

## Reactions
Cyclohexane-1-carboxylate => trans-4-Hydroxycyclohexanecarboxylate. Cyclohexane-1-carboxylate + 2 Reduced ferredoxin + Oxygen + 2 H+ <=> trans-4-Hydroxycyclohexanecarboxylate + 2 Oxidized ferredoxin + H2O (R13327, EC 1.14.15.40). Catalysed by ferredoxin, 2Fe-2S: IUA53_18900.
3-Oxoadipyl-CoA => Succinyl-CoA + Acetyl-CoA. Succinyl-CoA + Acetyl-CoA <=> CoA + 3-Oxoadipyl-CoA (R00829, EC 2.3.1.16). Catalysed by acetyl-CoA acyltransferase: IUA53_08055.
Parapyruvate => Pyruvate. Parapyruvate <=> 2 Pyruvate (R00008, EC 4.1.3.17). Catalysed by 4-hydroxy-4-methyl-2-oxoglutarate aldolase: IUA53_01960.
3-Hydroxypimeloyl-CoA => 3-Oxopimeloyl-CoA. 3-Hydroxypimeloyl-CoA + NAD+ <=> 3-Oxopimeloyl-CoA + NADH + H+ (R05305, EC 1.1.1.35). Catalysed by 3-hydroxyacyl-CoA dehydrogenase / enoyl-CoA hydratase / 3-hydroxybutyryl-CoA epimerase: fadJ (IUA53_12980); 3-hydroxyacyl-CoA dehydrogenase / enoyl-CoA hydratase / 3-hydroxybutyryl-CoA epimerase / enoyl-CoA isomerase: fadB (IUA53_17290); 3-hydroxyacyl-CoA dehydrogenase: IUA53_08050.
3-Oxopimeloyl-CoA => Glutaryl-CoA. 3-Oxopimeloyl-CoA + CoA <=> Glutaryl-CoA + Acetyl-CoA (R05586, EC 2.3.1.16). Catalysed by acetyl-CoA acyltransferase: IUA53_08055.
Crotonoyl-CoA => (S)-3-Hydroxybutanoyl-CoA. (S)-3-Hydroxybutanoyl-CoA <=> Crotonoyl-CoA + H2O (R03026, EC 4.2.1.17). Catalysed by 3-hydroxyacyl-CoA dehydrogenase / enoyl-CoA hydratase / 3-hydroxybutyryl-CoA epimerase: fadJ; 3-hydroxyacyl-CoA dehydrogenase / enoyl-CoA hydratase / 3-hydroxybutyryl-CoA epimerase / enoyl-CoA isomerase: fadB.
Acetoacetyl-CoA => Acetyl-CoA. 2 Acetyl-CoA <=> CoA + Acetoacetyl-CoA (R00238, EC 2.3.1.16, 2.3.1.9). Catalysed by acetyl-CoA C-acetyltransferase: IUA53_11150; acetyl-CoA acyltransferase: IUA53_08055.
4-Carboxy-4-hydroxy-2-oxoadipate <=> Oxaloacetate + Pyruvate (R00350, EC 4.1.3.17). Catalysed by 4-hydroxy-4-methyl-2-oxoglutarate aldolase: IUA53_01960.
